Glycerolipid metabolism in an organism or community that the file does not name
Subsystem of Bifidobacterium_34 (cgj-tang/MAMBO_MCMC_run), a genome-scale metabolic model of an organism or community that the file does not name. It holds 4 reactions and 5 genes.
The model file names no subsystems; reactions are grouped by the subsystem or pathway that their identifiers have in BiGG, VMH, KEGG or MetaCyc, so a group may be only a fragment of its pathway.

1. Glycerol:NAD+ oxidoreductase (rxn00762_c0), EC 1.1.1.6
   NAD + Glycerol <=> NADH + H+ + Glycerone  (cytosol_0)
   Genes: kb|g.1296.peg.1388

2. Glycerol:NAD+ oxidoreductase (rxn00763_c0), EC 1.1.1.-, 1.1.1.1, 1.1.1.21
   NAD + Glycerol <=> NADH + H+ + D-Glyceraldehyde  (cytosol_0)
   Genes: (kb|g.1296.peg.1356) or (kb|g.1296.peg.849)

3. D-Glyceraldehyde:NAD+ oxidoreductase (rxn01286_c0), EC 1.2.1.3
   H2O + NAD + D-Glyceraldehyde => NADH + 2 H+ + Glycerate  (cytosol_0)
   Genes: kb|g.1296.peg.1377

4. propane-1,3-diol:NAD+ 1-oxidoreductase (rxn02235_c0), EC 1.1.1.202
   NAD + 1,3-Propanediol <=> NADH + H+ + 3-Hydroxypropanal  (cytosol_0)
   Genes: kb|g.1296.peg.761